Ubiquinone and other terpenoid-quinone biosynthesis in Propionibacterium acidipropionici ATCC 4875
Subsystem of AGORA 1.03 Propionibacterium acidipropionici ATCC 4875, a genome-scale metabolic model of Propionibacterium acidipropionici ATCC 4875. It holds 18 reactions and 9 genes.

- 4-hydroxybenzoate + all-trans-Octaprenyl diphosphate => 3-Octaprenyl-4-hydroxybenzoate + Diphosphate in the cytosol. Hydroxybenzoate octaprenyltransferase (EC 2.5.1.39), encoded by unknown gene.
- 3-Octaprenyl-4-hydroxybenzoate + H+ => 2-Octaprenylphenol + CO2 in the cytosol. Octaprenyl-hydroxybenzoate decarboxylase (EC 4.1.1.98), encoded by unknown gene.
- 2-Octaprenylphenol + 2 ATP + 3 H2O + NAD+ => 2-Octaprenyl-6-hydroxyphenol + 2 ADP + 3 H+ + NADH + 2 phosphate in the cytosol. 2-Octaprenylphenol hydroxylase (anaerobic), no gene assigned.
- 2-Octaprenyl-6-hydroxyphenol + S-Adenosyl-L-methionine => 2-Octaprenyl-6-methoxyphenol + S-Adenosyl-L-homocysteine + H+ in the cytosol. 2-octaprenyl-6-hydroxyphenol methylase (EC 2.1.1.222), encoded by unknown gene.
- 2-Octaprenyl-6-methoxyphenol + 2 ATP + 3 H2O + NAD+ => 2-Octaprenyl-6-methoxy-1,4-benzoquinol + 2 ADP + 3 H+ + NADH + 2 phosphate in the cytosol. 2-octaprenyl-6-methoxyphenol hydroxylase (anaerobic), no gene assigned.
- 2-Octaprenyl-6-methoxy-1,4-benzoquinol + S-Adenosyl-L-methionine => 2-Octaprenyl-3-methyl-6-methoxy- 1,4-benzoquinol + S-Adenosyl-L-homocysteine + H+ in the cytosol. 2-Octaprenyl-6-methoxy-benzoquinol methylase (EC 2.1.1.201), encoded by 1171373.8.peg.2605.
- 2-Octaprenyl-3-methyl-6-methoxy- 1,4-benzoquinol + 2 ATP + 3 H2O + NAD+ => 2-Octaprenyl-3-methyl-5-hydroxy-6-methoxy-1,4-benzoquinol + 2 ADP + 3 H+ + NADH + 2 phosphate in the cytosol. 2-Octaprenyl-3-methyl-6-methoxy-1,4-benzoquinol hydroxylase (anaerobic), no gene assigned.
- 2-Octaprenyl-3-methyl-5-hydroxy-6-methoxy-1,4-benzoquinol + S-Adenosyl-L-methionine => S-Adenosyl-L-homocysteine + H+ + Ubiquinol-8 in the cytosol. 3-Dimethylubiquinonol 3-methyltransferase (EC 2.1.1.64), no gene assigned.
- S-Adenosyl-L-homocysteine + H+ + Menaquinone 7 => 2-Demethylmenaquinone 7 + S-Adenosyl-L-methionine in the cytosol. S-adenosylmethione:2-demthylmenaquinone methyltransferase (menaquinone 7), reversed, encoded by unknown gene.
- 2-Demethylmenaquinone 7 + CO2 + NADH + Diphosphate => 1,4-Dihydroxy-2-naphthoate + all-trans-Heptaprenyl diphosphate + NAD+ in the cytosol. 1,4-dihydroxy-2-naphthoate polyprenyltransferase, encoded by unknown gene.
- 1,4-Dihydroxy-2-naphthoate + all-trans-Octaprenyl diphosphate => 2-Demethylmenaquinone 8 + CO2 + H+ + Diphosphate in the cytosol. 1,4-dihydroxy-2-naphthoate octaprenyltransferase, encoded by 1171373.8.peg.2609.
- 2-Demethylmenaquinol 8 + S-Adenosyl-L-methionine => S-Adenosyl-L-homocysteine + H+ + Menaquinol 8 in the cytosol. S-adenosylmethione:2-demthylmenaquinole methyltransferase (menaquinone 8) (EC 2.1.1.163), encoded by 1171373.8.peg.2605.
- chorismate <=> Isochorismate in the cytosol. isochorismate synthase (EC 5.4.4.2), encoded by 1171373.8.peg.1383 or 1171373.8.peg.2599.
- 2-Oxoglutarate + H+ + Isochorismate => 2-Succinyl-5-enolpyruvyl-6-hydroxy-3-cyclohexene-1-carboxylate + CO2 in the cytosol. 2-succinyl-5-enolpyruvyl-6-hydroxy-3-cyclohexene-1-carboxylic-acid synthase, encoded by 1171373.8.peg.1382.
- 2-Succinyl-6-hydroxy-2,4-cyclohexadiene-1-carboxylate => H2O + o-Succinylbenzoate in the cytosol. O-succinylbenzoate-CoA synthase (EC 4.2.1.113), encoded by 1171373.8.peg.1381.
- ATP + CoA + o-Succinylbenzoate => AMP + Diphosphate + O-Succinylbenzoyl-CoA in the cytosol. o-succinylbenzoate-CoA ligase (EC 6.2.1.26), encoded by 1171373.8.peg.1384.
- H+ + O-Succinylbenzoyl-CoA => 1,4-Dihydroxy-2-naphthoyl-CoA + H2O in the cytosol. 1,4-dihydroxy-2-naphthoyl-CoA synthase, encoded by 1171373.8.peg.1385.
- O-Succinylbenzoyl-CoA => CoA + 1,4-Dihydroxy-2-naphthoate in the cytosol. naphthoate synthase (EC 4.1.3.36), encoded by g.25121.CDS.1952.